Gut microbiome atlas model msp_0593, a genome-scale metabolic model of Bacteroidales bacterium CIM:MAG 858 (metagenomic species pangenome msp_0593): subsystems with one or two reactions
The model file names no subsystems; reactions are grouped by the subsystem or pathway that their identifiers have in BiGG, VMH, KEGG or MetaCyc, so a group may be only a fragment of its pathway.

(aminomethyl)phosphonate degradation
- H2O + PPi => 2 Phosphate + 2 H+ in the cytosol. Pyrophosphate phosphohydrolase (EC 3.6.1.1), no gene assigned.

pyruvate fermentation to acetate and lactate I
- NAD + CoA + Pyruvate => NADH + CO2 + Acetyl-CoA in the cytosol. pyruvate:NAD+ 2-oxidoreductase (CoA-acetylating) (EC 1.2.4.1, 1.8.1.4, 2.3.1.12, 1.2.1.51), no gene assigned.

C5-Branched dibasic acid metabolism
- L-threo-3-Methylaspartate <=> L-Glutamate in the cytosol. L-threo-3-Methylaspartate carboxy-aminomethylmutase (EC 5.4.99.1), no gene assigned.

superoxide radicals degradation
- 2 O2- => O2 + H2O2 in the cytosol. Superoxide:superoxide oxidoreductase (EC 1.15.1.1), no gene assigned.

glucose and glucose-1-phosphate degradation
- H2O + Glucose-1-phosphate => Phosphate + D-Glucose + H+ in the cytosol. D-Glucose-1-phosphate phosphohydrolase (EC 3.1.3.10), no gene assigned.

D-Alanine metabolism
- L-Alanine <=> D-Alanine in the cytosol. L-Alanine racemase (EC 5.1.1.1), no gene assigned.
- ATP + 2 D-Alanine => ADP + Phosphate + H+ + Ala-Ala in the cytosol. D-AlanineD-Alanine ligase (ADP-forming) (EC 6.3.2.4), no gene assigned.

superpathway of chorismate metabolism
- H2O + GTP => Formate + H+ + 7,8-Dihydroneopterin 3'-triphosphate in the cytosol. GTP 7,8-8,9-dihydrolase (EC 3.5.4.16), no gene assigned.

S-methyl-5-thio-alpha-D-ribose 1-phosphate degradation II
- MTTL + O-Acetyl-L-homoserine => Acetate + L-Methionine + H+ in the cytosol. O-Acetyl-L-homoserine acetate-lyase (adding methanethiol) (EC 2.5.1.49, 4.2.99.10), no gene assigned.

D-sorbitol biosynthesis I
- NADPH + H+ + D-glucose-6-phosphate => NADP + Sorbitol 6-phosphate in the cytosol. D-Sorbitol 6-phosphate:NADP+ 1-oxidoreductase (EC 1.1.1.200), no gene assigned.

beta-alanine biosynthesis II
- ATP + CoA + H+ + Propionate => PPi + AMP + Propionyl-CoA in the cytosol. Propanoate:CoA ligase (AMP-forming) (EC 6.2.1.17, 6.2.1.1), no gene assigned.

Carbon fixation in photosynthetic organisms
- D-fructose-6-phosphate + Glyceraldehyde3-phosphate <=> D-Xylulose5-phosphate + D-Erythrose4-phosphate in the cytosol. D-Fructose 6-phosphate:D-glyceraldehyde-3-phosphate glycolaldehyde (EC 2.2.1.1), no gene assigned.
- Sedoheptulose 1,7-bisphosphate <=> Glycerone-phosphate + D-Erythrose4-phosphate in the cytosol. Sedoheptulose 1,7-bisphosphate D-glyceraldehyde-3-phosphate-lyase (EC 4.1.2.13), no gene assigned.

Tyrosine metabolism
- H2O + 3-Fumarylpyruvate => Pyruvate + H+ + Fumarate in the cytosol. 3-Fumarylpyruvate acylhydrolase (EC 3.7.1.5), no gene assigned.

Synthesis and degradation of ketone bodies
- HMG-CoA <=> Acetyl-CoA + Acetoacetate in the cytosol. (S)-3-Hydroxy-3-methylglutaryl-CoA acetoacetate-lyase (EC 4.1.3.4), no gene assigned.

superpathway of (Kdo)2-lipid A biosynthesis
- D-Arabinose5-phosphate <=> D-Ribulose5-phosphate in the cytosol. D-Arabinose-5-phosphate ketol-isomerase (EC 5.3.1.13), no gene assigned.

succinoglycan biosynthesis
- UDP-galactose + Undecaprenylphosphate <=> UMP + alpha-D-Galactosyl-diphosphoundecaprenol in the cytosol. UDP galactose:undecaprenyl-phosphate galactose phosphotransferase (EC 2.7.8.6), no gene assigned.

L-idonate degradation
- NADH + H+ + 5-Dehydrogluconate => NAD + GLCN in the cytosol. D-Gluconate:NAD+ 5-oxidoreductase (EC 1.1.1.69), no gene assigned.
- NADPH + H+ + 5-Dehydrogluconate => NADP + GLCN in the cytosol. D-Gluconate:NADP+ 5-oxidoreductase (EC 1.1.1.69), no gene assigned.

sedoheptulose bisphosphate bypass
- ATP + Sedoheptulose7-phosphate => ADP + Sedoheptulose 1,7-bisphosphate in the cytosol. ATP:Sedoheptulose 7-phosphate 1-phosphotransferase (EC 2.7.1.11), no gene assigned.

Steroid hormone biosynthesis
- NADPH + H+ + Progesterone => NADP + 5alpha-Pregnane-3,20-dione in the cytosol. 5alpha-pregnane-3,20-dione:NADP+ 5-oxidoreductase (EC 1.3.1.30), no gene assigned.
- NADPH + H+ + DOC <=> NADP + Allopregnane-21-ol-3,20-dione in the cytosol. 5alpha-Dihydrodeoxycorticosterone:NADP+ 5-oxidoreductase (EC 1.3.1.30), no gene assigned.

L-lysine biosynthesis I
- Pyruvate + L-Aspartate4-semialdehyde => 2 H2O + H+ + Dihydrodipicolinate in the cytosol. L-Aspartate-4-semialdehyde hydro-lyase (adding pyruvate and (EC 4.2.1.52), no gene assigned.

2-deoxy-D-glucose 6-phosphate degradation
- H2O + 2-Deoxy-D-glucose 6-phosphate => Phosphate + H+ + 2-Deoxy-D-glucose in the cytosol. 2-Deoxy-D-glucose 6-phosphate phosphohydrolase (EC 3.1.3.68), no gene assigned.

Penicillin and cephalosporin biosynthesis
- H2O + Cephalosporin C => Acetate + H+ + Deacetylcephalosporin C in the cytosol. Cephalosporin-C acetylhdrolase (EC 3.1.1.41), no gene assigned.
- H2O + Penam => H+ + Penicilloic acid in the cytosol. Penicillin hydrolase (EC 3.5.2.6), no gene assigned.

Lysine degradation
- Glycine + 4-Trimethylammoniobutanal <=> 3-Hydroxy-N6,N6,N6-trimethyl-L-lysine in the cytosol. 5,10-Methylenetetrahydrofolate:glycine hydroxymethyltransferase (EC 2.1.2.1, 4.1.2.-), no gene assigned.

superpathway of seleno-compound metabolism
- O-Acetyl-L-serine + Selenide <=> Acetate + H+ + Selenocysteine in the cytosol. O3-Acetyl-L-serine acetate-lyase (adding hydrogen sulfide) (EC 2.5.1.47), no gene assigned.

D-Arginine and D-ornithine metabolism
- H2O + NADP + 2,4-Diaminopentanoate <=> NADPH + NH3 + H+ + 2-Amino-4-oxopentanoate in the cytosol. D-threo-2,4-diaminopentanoate:NADP+ oxidoreductase(phosphorylating) (EC 1.2.1.12, 1.4.1.12), no gene assigned.

lactose degradation II
- H2O + 3-Ketolactose => beta-D-Glucose + 3-Keto-beta-D-galactose in the cytosol. 3-Ketolactose galactohydrolase (EC 3.2.1.23), no gene assigned.

Selenocompound metabolism
- H2O + Selenocystathionine => NH3 + Pyruvate + Selenohomocysteine in the cytosol. Selenocystathionine L-homocysteine-lyase (deaminating) (EC 4.4.1.8), no gene assigned.
- 3 NADPH + 3 H+ + Selenite => 3 H2O + 3 NADP + Selenide in the cytosol. Hydrogen selenide:NADP+ oxidoreductase (EC 1.8.1.-), no gene assigned.

Phenylpropanoid biosynthesis
- H2O + beta-D-Glucosyl-2-coumarinate => D-Glucose + 2-Coumarinate in the cytosol. beta-D-Glucosyl-2-coumarinate glucohydrolase (EC 3.2.1.21), no gene assigned.
- S-Adenosyl-L-methionine + 5-Hydroxyferuloyl-CoA <=> S-Adenosyl-homocysteine + H+ + Sinapoyl-CoA in the cytosol. S-adenosyl-L-methionine:caffeoyl-CoA 3-O-methyltransferase (EC 2.1.1.104), no gene assigned.

Ethylbenzene degradation
- H2O + 2-Hydroxy-6-oxo-octa-2,4-dienoate => H+ + Propionate + Oxopent-4-enoate in the cytosol. 2-Hydroxy-6-oxo-octa-2,4-dienoate acylhydrolase (EC 3.7.1.-), no gene assigned.

Aminobenzoate degradation
- H2O + Benzamide => NH3 + Benzoate in the cytosol. Acylamide aminohydrolase (EC 3.5.1.4), no gene assigned.
- 2 H2O + Cyanobenzene <=> NH3 + Benzoate in the cytosol. Nitrile aminohydrolase (EC 3.5.5.1), no gene assigned.

unsaturated, even numbered fatty acid beta-oxidation
- H2O + Crotonyl-CoA <=> 3-Hydroxybutanoyl-CoA in the cytosol. rxn03874 (EC 4.2.1.17), no gene assigned.

Butirosin and neomycin biosynthesis
- NADH + FMN + H+ => NAD + FMNH2 in the cytosol. FMNH2:NAD+ oxidoreductase (EC 1.5.1.29), no gene assigned.
- NADPH + FMN + H+ => NADP + FMNH2 in the cytosol. FMNH2:NADP+ oxidoreductase (EC 1.5.1.29), no gene assigned.

Xylene degradation
- H2O + 2-Hydroxy-5-methyl-cis,cis-muconic semialdehyde => Formate + H+ + 2-Hydroxy-cis-hex-2,4-dienoate in the cytosol. 2-Hydroxy-5-methyl-cis,cis-muconic-semialdehyde formylhydrolase (EC 3.7.1.9), no gene assigned.

Limonene and pinene degradation
- H2O + cis-2-Methyl-5-isopropylhexa-2,5-dienoyl-CoA <=> 3-Hydroxy-2,6-dimethyl-5-methylene-heptanoyl-CoA in the cytosol. cis-2-Methyl-5-isopropylhexa-2,5-dienoyl-CoA hydro-lyase (EC 4.2.1.17), no gene assigned.
- H2O + trans-2-Methyl-5-isopropylhexa-2,5-dienoyl-CoA <=> 3-Hydroxy-2,6-dimethyl-5-methylene-heptanoyl-CoA in the cytosol. trans-2-Methyl-5-isopropylhexa-2,5-dienoyl-CoA hydro-lyase (EC 4.2.1.17), no gene assigned.

Polyketide sugar unit biosynthesis
- 2-Oxoglutarate + dTDP-3-amino-3,6-dideoxy-D-glucose => L-Glutamate + dTDP-3-oxo-6-deoxy-D-glucose in the cytosol. rxn04285 (EC 2.6.1.89), no gene assigned.
- 2-Oxoglutarate + dTDP-3-amino-3,4,6-trideoxy-D-glucose => L-Glutamate + dTDP-3-oxo-4,6-dideoxy-D-glucose in the cytosol. rxn04288 (EC 2.6.1.-), no gene assigned.

Biosynthesis of ansamycins
- ribose-5-phosphate + Aminofructose 6-phosphate => Sedoheptulose7-phosphate + Iminoerythrose 4-phosphate in the cytosol. sedoheptulose-7-phosphate:D-glyceraldehyde-3-phosphate (EC 2.2.1.1), no gene assigned.

Caprolactam degradation
- FADH2 + 5-Carboxy-2-pentenoyl-CoA => FAD + Adipyl-CoA in the cytosol. dicarboxylate acyl-coa dehydrogenase (c6:0) (EC 1.3.99.-), no gene assigned.

glycine betaine biosynthesis IV (from glycine)
- S-Adenosyl-L-methionine + Sarcosine => S-Adenosyl-homocysteine + H+ + Dimethylglycine in the cytosol. S-adenosyl-L-methionine:sarcosine N-methyltransferase (EC 2.1.1.156, 2.1.1.157), no gene assigned.

tetrahydropteridine recycling
- NAD + Tetrahydropteridine => NADH + H+ + Dihydropteridine in the cytosol. 5,6,7,8-tetrahydropteridine:NADH+ oxidoreductase (EC 1.5.1.34), no gene assigned.
- NADP + Tetrahydropteridine => NADPH + H+ + Dihydropteridine in the cytosol. 5,6,7,8-tetrahydropteridine:NADPH+ oxidoreductase (EC 1.5.1.34), no gene assigned.

long-chain fatty acid activation
- ATP + CoA + H+ + Myristic acid => PPi + AMP + Myristoyl-CoA in the cytosol. fatty-acid--CoA ligase (tetradecanoate) (EC 6.2.1.3), no gene assigned.

N-Glycan biosynthesis
- GDP-mannose + Dolichyl phosphate <=> GDP + Dolichyl phosphate D-mannose in the cytosol. GDPmannose:dolichyl-phosphate O-beta-D-mannosyltransferase (EC 2.4.1.83), no gene assigned.

S-adenosyl-L-methionine cycle I
- S-Ribosylhomocysteine => Homocysteine + 4-5-dihydroxy-2-3-pentanedione in the cytosol. S-(5-deoxy-D-ribos-5-yl)-L-homocysteine homocysteine-lyase (EC 4.4.1.21), no gene assigned.

Glycosphingolipid biosynthesis - ganglio series
- H2O + GM2 => N-Acetyl-D-chondrosamine + GM3 in the cytosol. N-Acetyl-D-galactosaminyl-(N-acetylneuraminyl)-D-galactosyl-D- (EC 3.2.1.52), no gene assigned.

UREA CYCLE
- 2 ATP + NH3 + H2CO3 => 2 ADP + Phosphate + H+ + Carbamoylphosphate in the cytosol. rxn07456 (EC 6.3.5.5), no gene assigned.

vancomycin resistance I
- H2O + Ala-Ala <=> 2 D-Alanine in the cytosol. D-Ala-D-Ala dipeptidase (EC 3.4.13.22, 3.4.17.14), no gene assigned.

Ascorbate and aldarate metabolism
- H2O + L-Galactose 1-phosphate => Phosphate + H+ + L-Galactose in the cytosol. rxn07489 (EC 3.1.3.-), no gene assigned.

Biosynthesis of unsaturated fatty acids
- NADPH + H+ + 3-Oxostearoyl-CoA => NADP + 3-Hydroxystearoyl-CoA in the cytosol. rxn07573 (EC 1.1.1.-), no gene assigned.

Geraniol degradation
- H2O + (2E)-5-Methylhexa-2,4-dienoyl-CoA => 3-Hydroxy-5-methylhex-4-enoyl-CoA in the cytosol. 3-hydroxy-5-methylhex-4-enoyl-CoA hydro-lyase (EC 4.2.1.17), no gene assigned.

enterobacterial common antigen biosynthesis
- UDP-N-acetylglucosamine + Undecaprenylphosphate <=> UMP + Undecaprenyl diphospho N-acetyl-glucosamine in the cytosol. UDP-N-acetylglucosamine:undecaprenylphosphate N-acetylglucosamine -1-phosphate transferase (EC 2.7.8.33), no gene assigned.

superpathway of cytosolic glycolysis (plants), pyruvate dehydrogenase and TCA cycle
- NAD + CoA + 2-Oxoglutarate => NADH + CO2 + Succinyl-CoA in the cytosol. 2-Oxogluterate dehydrogenase (EC 1.2.4.2, 1.8.1.4, 2.3.1.61), no gene assigned.

superpathway of fatty acid biosynthesis II (plant)
- NADH + H+ + (2E)-Hexadecenoyl-[acp] => NAD + Palmitoyl-ACP in the cytosol. enoyl-[acyl-carrier-protein] reductase (NADH) (n-C16:0) (EC 1.3.1.9), no gene assigned.
- H2O + Palmitoyl-ACP => H+ + Palmitate + ACP in the cytosol. fatty-acyl-ACP hydrolase (EC 3.1.2.14), no gene assigned.

palmitate biosynthesis I (animals and fungi)
- NADPH + H+ + (2E)-Hexadecenoyl-[acp] => NADP + Palmitoyl-ACP in the cytosol. enoyl-[acyl-carrier-protein] reductase (NADPH) (n-C16:0) (EC 1.3.1.10), no gene assigned.

superpathway of branched chain amino acid biosynthesis
- NADPH + H+ + 2-Aceto-2-hydroxybutanoate => NADP + 2,3-Dihydroxy-3-methylvalerate in the cytosol. ketol-acid reductoisomerase (2-Acetolactate) (EC 1.1.1.86), no gene assigned.

spermine and spermidine degradation I
- Acetyl-CoA + Spermidine => CoA + H+ + N1-Acetylspermidine in the cytosol. Spermidine acetyltransferase (EC 2.3.1.57), no gene assigned.

superpathway of phospholipid biosynthesis I (bacteria)
- Glycerol-3-phosphate + strcoa => CoA + 1-octadecanoyl-sn-glycerol 3-phosphate in the cytosol. stearoyl-glycerol-3-phosphate O-acyltransferase (EC 2.3.1.15), no gene assigned.

Retinol metabolism
- NADPH + H+ + Retinal => NADP + Retinol in the cytosol. retinol: NADP+ oxidoreductase (EC 1.1.1.-, 1.1.1.300), no gene assigned.
- NADP + 9-cis-Retinol <=> NADPH + H+ + 9-cis-Retinal in the cytosol. rxn11894 (EC 1.1.1.-), no gene assigned.

sulfide oxidation III (persulfide dioxygenase)
- H2O + O2 + S-Sulfanylglutathione => GSH + Sulfite in the cytosol. S-sulfanylglutathione:oxygen oxidoreductase (EC 1.13.11.18), no gene assigned.

ketogluconate metabolism
- NADP + L-Sorbosonate <=> NADPH + H+ + 2,5-diketo-D-gluconate in the cytosol. 2-dehydro-L-idonate:NADP+ 5-oxidoreductase (EC 1.1.1.274), no gene assigned.

ATP biosynthesis
- ADP [cytosol] + Phosphate [cytosol] + 4 H+ [extracellularC] => H2O [cytosol] + ATP [cytosol] + 3 H+ [cytosol]. ATP synthase (four protons for one ATP) (periplasm) (EC 3.6.3.14, 7.1.2.2), no gene assigned.

L-leucine degradation I
- ADP + Phosphate + Isovaleryl-CoA => ATP + CoA + Isovaleric acid in the cytosol. 4-Methyl-2-oxopentanoate:NAD+ oxidoreductase (EC 1.2.1.25), no gene assigned.